Biosynthesis of cofactors - Synechococcus sp. NIES-970 (part 2 of 2)
KEGG pathway synn01240
Organism: Synechococcus sp. NIES-970 (Prokaryotes > Bacteria > Cyanobacteriota > Picosynechococcus)
Genes are placed on KEGG's reference pathway by orthology. The organism may not use every step.
Only part of this genome's gene assignments is listed here.

Pimeloyl-ACP biosynthesis, BioC-BioH pathway, malonyl-ACP => pimeloyl-ACP (module M00572, partly present):
Step 8: 3-Hydroxypimeloyl-[acp] methyl ester => Enoylpimeloyl-[acp] methyl ester. 3-Hydroxypimeloyl-[acp] methyl ester <=> Enoylpimeloyl-[acp] methyl ester + H2O (R10121, EC 4.2.1.59). Catalysed by 3-hydroxyacyl-[acyl-carrier-protein] dehydratase: fabZ.
Step 9: Enoylpimeloyl-[acp] methyl ester => Pimeloyl-[acyl-carrier protein] methyl ester. Enoylpimeloyl-[acp] methyl ester + NADPH + H+ <=> Pimeloyl-[acyl-carrier protein] methyl ester + NADP+ (R10122, EC 1.3.1.10). Catalysed by enoyl-[acyl-carrier protein] reductase I: envM.
Step 10: Pimeloyl-[acyl-carrier protein] methyl ester => Pimeloyl-[acyl-carrier protein]. Reaction R09725.

De novo pyrimidine biosynthesis, glutamine (+ PRPP) => UMP (module M00051, partly present):
Step 1: L-Glutamine => Carbamoyl phosphate. 2 ATP + L-Glutamine + HCO3- + H2O <=> 2 ADP + Orthophosphate + L-Glutamate + Carbamoyl phosphate (R00575, EC 6.3.5.5). Catalysed by carbamoyl-phosphate synthase large subunit: carB (NIES970_05040); carbamoyl-phosphate synthase small subunit: carA (NIES970_19460).
Step 2: Carbamoyl phosphate => N-Carbamoyl-L-aspartate. Carbamoyl phosphate + L-Aspartate <=> Orthophosphate + N-Carbamoyl-L-aspartate (R01397, EC 2.1.3.2). Catalysed by aspartate carbamoyltransferase catalytic subunit: pyrB (NIES970_11880).
Step 3: N-Carbamoyl-L-aspartate => (S)-Dihydroorotate. (S)-Dihydroorotate + H2O <=> N-Carbamoyl-L-aspartate (R01993, EC 3.5.2.3). Catalysed by dihydroorotase: pyrC_1 (NIES970_15760), pyrC_2 (NIES970_20640).
Step 4: (S)-Dihydroorotate => Orotate. (S)-Dihydroorotate + Fumarate <=> Orotate + Succinate (R01867, EC 1.3.98.1). Catalysed by dihydroorotate dehydrogenase (fumarate): NIES970_15860. Alternatively: (S)-Dihydroorotate + Quinone <=> Orotate + Hydroquinone (R01868, EC 1.3.5.2). Catalysed by dihydroorotate dehydrogenase: pyrD (NIES970_19300).
Step 5: Orotate + 5-Phospho-alpha-D-ribose 1-diphosphate => Orotidine 5'-phosphate. Orotidine 5'-phosphate + Diphosphate <=> Orotate + 5-Phospho-alpha-D-ribose 1-diphosphate (R01870, EC 2.4.2.10). Catalysed by orotate phosphoribosyltransferase: pyrE (NIES970_12970); uridine monophosphate synthetase: pyrF_pyrE (NIES970_08020).
Step 6: Orotidine 5'-phosphate => UMP. Orotidine 5'-phosphate <=> UMP + CO2 (R00965, EC 4.1.1.23). Catalysed by orotidine-5'-phosphate decarboxylase: pyrF (NIES970_10630); uridine monophosphate synthetase: pyrF_pyrE.

Thiamine biosynthesis, prokaryotes, AIR (+ DXP/tyrosine) => TMP/TPP (module M00127, partly present):
Step 1: Sulfur-carrier protein => Adenylyl-[sulfur-carrier protein]. Reaction R07459.
Step 2: Adenylyl-[sulfur-carrier protein] => Thiocarboxy-[sulfur-carrier protein]. Reaction R07461.
Step 3: New starting compound: L-Tyrosine => Iminoglycine. Reaction R10246.
Step 4: 1-Deoxy-D-xylulose 5-phosphate + Iminoglycine + Thiocarboxy-[sulfur-carrier protein] => 2-[(2R,5Z)-2-Carboxy-4-methylthiazol-5(2H)-ylidene]ethyl phosphate. 1-Deoxy-D-xylulose 5-phosphate + Iminoglycine + Thiocarboxy-[sulfur-carrier protein] <=> 2-[(2R,5Z)-2-Carboxy-4-methylthiazol-5(2H)-ylidene]ethyl phosphate + Sulfur-carrier protein + 2 H2O (R10247, EC 2.8.1.10). Catalysed by thiazole synthase: thiO_thiG (NIES970_18080).
Step 5: 2-[(2R,5Z)-2-Carboxy-4-methylthiazol-5(2H)-ylidene]ethyl phosphate => 2-(2-Carboxy-4-methylthiazol-5-yl)ethyl phosphate. Reaction R09977.
Step 6: New starting compound: Aminoimidazole ribotide => 4-Amino-2-methyl-5-(phosphooxymethyl)pyrimidine. Aminoimidazole ribotide + S-Adenosyl-L-methionine <=> 4-Amino-2-methyl-5-(phosphooxymethyl)pyrimidine + 5'-Deoxyadenosine + L-Methionine + Formate + CO (R03472, EC 4.1.99.17). Catalysed by phosphomethylpyrimidine synthase: thiC (NIES970_11940).
Step 7: 4-Amino-2-methyl-5-(phosphooxymethyl)pyrimidine => 4-Amino-5-hydroxymethyl-2-methylpyrimidine diphosphate. ATP + 4-Amino-2-methyl-5-(phosphooxymethyl)pyrimidine <=> ADP + 4-Amino-5-hydroxymethyl-2-methylpyrimidine diphosphate (R04509, EC 2.7.4.7). Catalysed by hydroxymethylpyrimidine/phosphomethylpyrimidine kinase: thiD (NIES970_26560).
Step 8: 4-Amino-5-hydroxymethyl-2-methylpyrimidine diphosphate + 2-(2-Carboxy-4-methylthiazol-5-yl)ethyl phosphate => Thiamin monophosphate. 4-Amino-5-hydroxymethyl-2-methylpyrimidine diphosphate + 2-(2-Carboxy-4-methylthiazol-5-yl)ethyl phosphate <=> Thiamin monophosphate + Diphosphate + CO2 (R10712, EC 2.5.1.3). Catalysed by thiamine-phosphate pyrophosphorylase: thiE (NIES970_11470).
Step 9: Thiamin monophosphate => Thiamin diphosphate. ATP + Thiamin monophosphate <=> ADP + Thiamin diphosphate (R00617, EC 2.7.4.16). Catalysed by thiamine-monophosphate kinase: thiL (NIES970_10890).

Pantothenate biosynthesis, valine/L-aspartate => pantothenate (module M00119, partly present):
Step 1: L-Valine <=> 3-Methyl-2-oxobutanoic acid. L-Valine + 2-Oxoglutarate <=> 3-Methyl-2-oxobutanoic acid + L-Glutamate (R01214, EC 2.6.1.42). Catalysed by branched-chain amino acid aminotransferase: ilvE (NIES970_21070).
Step 2: 3-Methyl-2-oxobutanoic acid => 2-Dehydropantoate. 5,10-Methylenetetrahydrofolate + 3-Methyl-2-oxobutanoic acid + H2O <=> Tetrahydrofolate + 2-Dehydropantoate (R01226, EC 2.1.2.11). Catalysed by 3-methyl-2-oxobutanoate hydroxymethyltransferase: panB (NIES970_18120).
Step 3: 2-Dehydropantoate => (R)-Pantoate. Reaction R02472.
Step 4: New starting compound: L-Aspartate => beta-Alanine. L-Aspartate <=> beta-Alanine + CO2 (R00489, EC 4.1.1.11). Catalysed by aspartate 1-decarboxylase: panD (NIES970_25980).
Step 5: (R)-Pantoate + beta-Alanine => Pantothenate. ATP + (R)-Pantoate + beta-Alanine <=> AMP + Diphosphate + Pantothenate (R02473, EC 6.3.2.1). Catalysed by pantoate ligase / CMP/dCMP kinase: panC (NIES970_06820).

C1-unit interconversion, prokaryotes (module M00140, partly present):
Step 1: Tetrahydrofolate => 5,10-Methylenetetrahydrofolate. 5,10-Methylenetetrahydrofolate + Glycine + H2O <=> Tetrahydrofolate + L-Serine (R00945, EC 2.1.2.1). Catalysed by glycine hydroxymethyltransferase: glyA (NIES970_04630).
Step 2: 5,10-Methylenetetrahydrofolate <=> 5,10-Methenyltetrahydrofolate. 5,10-Methylenetetrahydrofolate + NADP+ <=> 5,10-Methenyltetrahydrofolate + NADPH (R01220, EC 1.5.1.5). Catalysed by methylenetetrahydrofolate dehydrogenase (NADP+) / methenyltetrahydrofolate cyclohydrolase: folD (NIES970_11890).
Step 3: 5,10-Methenyltetrahydrofolate <=> 10-Formyltetrahydrofolate. 5,10-Methenyltetrahydrofolate + H2O <=> 10-Formyltetrahydrofolate + H+ (R01655, EC 3.5.4.9). Catalysed by methylenetetrahydrofolate dehydrogenase (NADP+) / methenyltetrahydrofolate cyclohydrolase: folD.
Step 4: 10-Formyltetrahydrofolate => Tetrahydrofolate. Reaction R00943.

Further reactions:
* Uroporphyrinogen III => Precorrin 2. 2 S-Adenosyl-L-methionine + Uroporphyrinogen III <=> 2 S-Adenosyl-L-homocysteine + Precorrin 2 (R03194, EC 2.1.1.107). Catalysed by uroporphyrin-III C-methyltransferase: cobA (NIES970_27120); uroporphyrinogen III methyltransferase / synthase: cysG_hemD.
* Cobalt-dihydro-precorrin 6 => Cobalt-precorrin 7. Cobalt-dihydro-precorrin 6 + S-Adenosyl-L-methionine <=> Cobalt-precorrin 7 + S-Adenosyl-L-homocysteine + CO2 (R07774, EC 2.1.1.196). Catalysed by cobalt-precorrin-6B (C15)-methyltransferase: cobL (NIES970_01570).
* Cobalt-precorrin 8 <=> Cobyrinate (R05814, EC 5.4.99.60). Catalysed by precorrin-8X/cobalt-precorrin-8 methylmutase: cobH (NIES970_10350).
* Precorrin 8X <=> Hydrogenobyrinate (R05177, EC 5.4.99.61). Catalysed by precorrin-8X/cobalt-precorrin-8 methylmutase: cobH.
* Chorismate <=> 4-Hydroxybenzoate. 4-Hydroxybenzoate + Pyruvate <=> Chorismate (R01302, EC 4.1.3.40). Catalysed by chorismate lyase: NIES970_13530.
* 4-Hydroxybenzoate + all-trans-Polyprenyl diphosphate => 4-Hydroxy-3-polyprenylbenzoate. all-trans-Polyprenyl diphosphate + 4-Hydroxybenzoate <=> 4-Hydroxy-3-polyprenylbenzoate + Diphosphate (R05000, EC 2.5.1.39). Catalysed by 4-hydroxybenzoate polyprenyltransferase: ubiA (NIES970_15440).
* 4-Hydroxy-3-polyprenylbenzoate => 2-Polyprenylphenol. 2-Polyprenylphenol + CO2 <=> 4-Hydroxy-3-polyprenylbenzoate (R04985, EC 4.1.1.98). Catalysed by 4-hydroxy-3-polyprenylbenzoate decarboxylase: ubiD (NIES970_09020); flavin prenyltransferase: ubiX (NIES970_17090).
* 2-Polyprenyl-6-methoxyphenol => 2-Methoxy-6-all-trans-polyprenyl-1,4-benzoquinol. 2-Polyprenyl-6-methoxyphenol + Oxygen <=> 2-Methoxy-6-all-trans-polyprenyl-1,4-benzoquinol + H2O (R12658, EC 1.14.13.-). Catalysed by 2-octaprenyl-6-methoxyphenol hydroxylase: ubiH_1 (NIES970_18890), ubiH_2 (NIES970_28040).
* Adenosyl cobyrinate a,c diamide => Adenosyl cobyrinate hexaamide. Adenosyl cobyrinate a,c diamide + 4 L-Glutamine + 4 ATP + 4 H2O <=> Adenosyl cobyrinate hexaamide + 4 L-Glutamate + 4 Orthophosphate + 4 ADP (R05225, EC 6.3.5.10). Catalysed by adenosylcobyric acid synthase: cobQ (NIES970_15580).
* Adenosyl cobinamide => Adenosyl cobinamide phosphate. Adenosyl cobinamide + ATP <=> Adenosyl cobinamide phosphate + ADP (R05221, EC 2.7.1.156). Catalysed by adenosylcobinamide kinase / adenosylcobinamide-phosphate guanylyltransferase: cobU (NIES970_04530).
* Adenosyl cobinamide => Adenosyl cobinamide phosphate. Adenosyl cobinamide + GTP <=> Adenosyl cobinamide phosphate + GDP (R06558, EC 2.7.1.156). Catalysed by adenosylcobinamide kinase / adenosylcobinamide-phosphate guanylyltransferase: cobU.
* Adenosyl cobinamide phosphate => Adenosine-GDP-cobinamide. Adenosyl cobinamide phosphate + GTP <=> Adenosine-GDP-cobinamide + Diphosphate (R05222, EC 2.7.7.62). Catalysed by adenosylcobinamide kinase / adenosylcobinamide-phosphate guanylyltransferase: cobU.
* Adenosine-GDP-cobinamide + alpha-Ribazole => Cobamide coenzyme. Cobamide coenzyme + GMP <=> Adenosine-GDP-cobinamide + alpha-Ribazole (R05223, EC 2.7.8.26). Catalysed by adenosylcobinamide-GDP ribazoletransferase: cobS (NIES970_27200).
* Coproporphyrin III => Fe-coproporphyrin III. Fe-coproporphyrin III + 2 H+ <=> Coproporphyrin III + Fe2+ (R11329, EC 4.99.1.9). Catalysed by protoporphyrin/coproporphyrin ferrochelatase: hemH.
* D-Fructose 6-phosphate => D-Mannose 6-phosphate. D-Mannose 6-phosphate <=> D-Fructose 6-phosphate (R00772, EC 5.3.1.8). Catalysed by mannose-6-phosphate isomerase: NIES970_20570, manA (NIES970_26410).
* D-Mannose 1-phosphate => GDP-mannose. GTP + D-Mannose 1-phosphate <=> Diphosphate + GDP-mannose (R00885, EC 2.7.7.13). Catalysed by mannose-1-phosphate guanylyltransferase: NIES970_15310.
* 6-(Hydroxymethyl)-7,8-dihydropterin => Dihydropteroate. 6-(Hydroxymethyl)-7,8-dihydropterin + 4-Aminobenzoate <=> Dihydropteroate + H2O (R03066, EC 2.5.1.15). Catalysed by dihydropteroate synthase: folP_1 (NIES970_01050).
* 6-Hydroxymethyl-7,8-dihydropterin diphosphate => Dihydropteroate. 6-Hydroxymethyl-7,8-dihydropterin diphosphate + 4-Aminobenzoate <=> Diphosphate + Dihydropteroate (R03067, EC 2.5.1.15). Catalysed by dihydropteroate synthase: folP_1.
* Dihydropteroate => Dihydrofolate. ATP + Dihydropteroate + L-Glutamate <=> ADP + Orthophosphate + Dihydrofolate (R02237, EC 6.3.2.12, 6.3.2.17). Catalysed by dihydrofolate synthase / folylpolyglutamate synthase: folC (NIES970_02700).
* UDP-glucose => UDP-glucuronate. UDP-glucose + H2O + 2 NAD+ <=> UDP-glucuronate + 2 NADH + 2 H+ (R00286, EC 1.1.1.22). Catalysed by UDPglucose 6-dehydrogenase: NIES970_23710.
* 3-Amino-2-oxopropyl phosphate => Pyridoxine phosphate. 3-Amino-2-oxopropyl phosphate + 1-Deoxy-D-xylulose 5-phosphate <=> Pyridoxine phosphate + Orthophosphate + 2 H2O (R05838, EC 2.6.99.2). Catalysed by pyridoxine 5-phosphate synthase: pdxJ (NIES970_03480).
* Pyridoxine phosphate => Pyridoxal phosphate. Pyridoxine phosphate + Oxygen <=> Hydrogen peroxide + Pyridoxal phosphate (R00278, EC 1.4.3.5). Catalysed by pyridoxamine 5'-phosphate oxidase: pdxH (NIES970_02330), NIES970_15110.
* D-4'-Phosphopantothenate => (R)-4'-Phosphopantothenoyl-L-cysteine. CTP + D-4'-Phosphopantothenate + L-Cysteine <=> CMP + Diphosphate + (R)-4'-Phosphopantothenoyl-L-cysteine (R04231, EC 6.3.2.5). Catalysed by phosphopantothenoylcysteine decarboxylase / phosphopantothenate---cysteine ligase: coaBC (NIES970_17220).
* (R)-4'-Phosphopantothenoyl-L-cysteine => Pantetheine 4'-phosphate. (R)-4'-Phosphopantothenoyl-L-cysteine <=> Pantetheine 4'-phosphate + CO2 (R03269, EC 4.1.1.36). Catalysed by phosphopantothenoylcysteine decarboxylase / phosphopantothenate---cysteine ligase: coaBC.
* 5-Amino-6-(1-D-ribitylamino)uracil => 5-Amino-5-(4-hydroxybenzyl)-6-(D-ribitylimino)-5,6-dihydrouracil. 5-Amino-6-(1-D-ribitylamino)uracil + L-Tyrosine + S-Adenosyl-L-methionine <=> 5-Amino-5-(4-hydroxybenzyl)-6-(D-ribitylimino)-5,6-dihydrouracil + Iminoglycine + L-Methionine + 5'-Deoxyadenosine (R12161, EC 2.5.1.147). Catalysed by 5-amino-6-(D-ribitylamino)uracil---L-tyrosine 4-hydroxyphenyl transferase: NIES970_22200.
* 5-Amino-5-(4-hydroxybenzyl)-6-(D-ribitylimino)-5,6-dihydrouracil => 7,8-Didemethyl-8-hydroxy-5-deazariboflavin. 5-Amino-5-(4-hydroxybenzyl)-6-(D-ribitylimino)-5,6-dihydrouracil + S-Adenosyl-L-methionine <=> 7,8-Didemethyl-8-hydroxy-5-deazariboflavin + Ammonia + L-Methionine + 5'-Deoxyadenosine (R12162, EC 4.3.1.32). Catalysed by 7,8-didemethyl-8-hydroxy-5-deazariboflavin synthase: NIES970_17150.
* 7,8-Diaminononanoate => Dethiobiotin. ATP + 7,8-Diaminononanoate + CO2 <=> ADP + Orthophosphate + Dethiobiotin (R03182, EC 6.3.3.3). Catalysed by dethiobiotin synthetase: bioD.
* (2R)-O-Phospho-3-sulfolactate => (2R)-3-Sulfolactate. (2R)-O-Phospho-3-sulfolactate + H2O <=> (2R)-3-Sulfolactate + Orthophosphate (R05789, EC 3.1.3.71). Catalysed by 2-phosphosulfolactate phosphatase: comB (NIES970_20890).
* Pantothenate => D-4'-Phosphopantothenate. ATP + Pantothenate <=> ADP + D-4'-Phosphopantothenate (R03018, EC 2.7.1.33). Catalysed by type III pantothenate kinase: NIES970_25000.
* Dephospho-CoA => CoA. ATP + Dephospho-CoA <=> ADP + CoA (R00130, EC 2.7.1.24). Catalysed by dephospho-CoA kinase: coaE_2 (NIES970_24110).
* gamma-L-Glutamyl-L-cysteine => Glutathione. ATP + gamma-L-Glutamyl-L-cysteine + Glycine <=> ADP + Orthophosphate + Glutathione (R00497, EC 6.3.2.3). Catalysed by glutathione synthase: gshB (NIES970_14070).
* 2-Methyl-6-solanyl-1,4-benzoquinol => Plastoquinol-9. S-Adenosyl-L-methionine + 2-Methyl-6-solanyl-1,4-benzoquinol <=> S-Adenosyl-L-homocysteine + Plastoquinol-9 (R10709, EC 2.1.1.295). Catalysed by MPBQ/MSBQ methyltransferase: NIES970_25240, NIES970_28030.
* Chorismate => 4-Amino-4-deoxychorismate. Chorismate + L-Glutamine <=> 4-Amino-4-deoxychorismate + L-Glutamate (R01716, EC 2.6.1.85). Catalysed by para-aminobenzoate synthetase component I: pabB (NIES970_09130).
* 4-Amino-4-deoxychorismate => 4-Aminobenzoate. 4-Amino-4-deoxychorismate <=> 4-Aminobenzoate + Pyruvate (R05553, EC 4.1.3.38). Catalysed by 4-amino-4-deoxychorismate lyase: NIES970_02920.
* Heme => Heme O. Heme + H2O + trans,trans-Farnesyl diphosphate <=> Heme O + Diphosphate (R07411, EC 2.5.1.141). Catalysed by heme o synthase: cyoE (NIES970_15020).
* Heme O => Heme A. Heme O + H2O + 2 Acceptor <=> Heme A + 2 Reduced acceptor (R07412, EC 1.17.99.9). Catalysed by heme a synthase: NIES970_15030.
* GTP => 7,8-Dihydroneopterin 3'-triphosphate. GTP + H2O <=> 7,8-Dihydroneopterin 3'-triphosphate + Formate (R00424, EC 3.5.4.16). Catalysed by GTP cyclohydrolase IA: folE (NIES970_06110), folE-II (NIES970_28150).
* 7,8-Dihydroneopterin 3'-triphosphate => 6-Pyruvoyltetrahydropterin. 7,8-Dihydroneopterin 3'-triphosphate <=> 6-Pyruvoyltetrahydropterin + Triphosphate (R04286, EC 4.2.3.12). Catalysed by 6-pyruvoyltetrahydropterin/6-carboxytetrahydropterin synthase: NIES970_10780.
* 4-Methyl-5-(2-phosphooxyethyl)thiazole + 4-Amino-5-hydroxymethyl-2-methylpyrimidine diphosphate => Thiamin monophosphate. 4-Amino-5-hydroxymethyl-2-methylpyrimidine diphosphate + 4-Methyl-5-(2-phosphooxyethyl)thiazole <=> Diphosphate + Thiamin monophosphate (R03223, EC 2.5.1.3). Catalysed by thiamine-phosphate pyrophosphorylase: thiE.
* NAD+ => NADP+. ATP + NAD+ <=> ADP + NADP+ (R00104, EC 2.7.1.23). Catalysed by NAD+ kinase: ppnK_1 (NIES970_06300), ppnK_2 (NIES970_20170).
* Tetrahydrofolate <=> THF-L-glutamate. ATP + Tetrahydrofolate + L-Glutamate <=> ADP + Orthophosphate + THF-L-glutamate (R00942, EC 6.3.2.17). Catalysed by dihydrofolate synthase / folylpolyglutamate synthase: folC.
* 4-Amino-5-hydroxymethyl-2-methylpyrimidine => 4-Amino-2-methyl-5-(phosphooxymethyl)pyrimidine. ATP + 4-Amino-5-hydroxymethyl-2-methylpyrimidine <=> ADP + 4-Amino-2-methyl-5-(phosphooxymethyl)pyrimidine (R03471, EC 2.7.1.49). Catalysed by hydroxymethylpyrimidine/phosphomethylpyrimidine kinase: thiD.
* Enzyme N6-(dihydrolipoyl)lysine <=> Enzyme N6-(lipoyl)lysine. Enzyme N6-(dihydrolipoyl)lysine + NAD+ <=> Enzyme N6-(lipoyl)lysine + NADH + H+ (R07618, EC 1.8.1.4). Catalysed by dihydrolipoyl dehydrogenase: ipdA (NIES970_08950).
* L-Methionine => S-Adenosyl-L-methionine. Orthophosphate + Diphosphate + S-Adenosyl-L-methionine <=> ATP + L-Methionine + H2O (R00177, EC 2.5.1.6). Catalysed by S-adenosylmethionine synthetase: metK (NIES970_19140).
* 3-(4-Hydroxyphenyl)pyruvate => Homogentisate. 3-(4-Hydroxyphenyl)pyruvate + Oxygen <=> Homogentisate + CO2 (R02521, EC 1.13.11.27). Catalysed by 4-hydroxyphenylpyruvate dioxygenase: NIES970_24130.
* L-Cysteine => [Enzyme]-S-sulfanylcysteine. [Enzyme]-cysteine + L-Cysteine <=> [Enzyme]-S-sulfanylcysteine + L-Alanine (R07460, EC 2.8.1.7). Catalysed by cysteine desulfurase: nifS_1 (NIES970_08290), nifS_2 (NIES970_08470), nifS_3 (NIES970_11340).
* Octanoic acid => [Lipoyl-carrier protein E2]-N6-octanoyl-L-lysine. ATP + Octanoic acid + Lipoyl-carrier protein E2 <=> [Lipoyl-carrier protein E2]-N6-octanoyl-L-lysine + AMP + Diphosphate (R12429, EC 6.3.1.20). Catalysed by lipoate---protein ligase: NIES970_04420.
* THF-polyglutamate <=> THF-polyglutamate. ATP + THF-polyglutamate(n) + L-Glutamate <=> ADP + Orthophosphate + THF-polyglutamate(n+1) (R04241, EC 6.3.2.17). Catalysed by dihydrofolate synthase / folylpolyglutamate synthase: folC.

Other genes on the map:
* folK_1 (NIES970_08660): 2-amino-4-hydroxy-6-hydroxymethyldihydropteridine pyrophosphokinase [K00950; EC 2.7.6.3]
* folK_2 (NIES970_21110): 2-amino-4-hydroxy-6-hydroxymethyldihydropteridine pyrophosphokinase [K00950; EC 2.7.6.3]

Modules complete in this genome:
* Tocopherol/tocotorienol biosynthesis, homogentisate + phytyl/geranylgeranyl-PP => tocopherol/tocotorienol (M00112)
* Adenine ribonucleotide biosynthesis, IMP => ADP,ATP (M00049)
* Pyrimidine ribonucleotide biosynthesis, UMP => UDP/UTP,CDP/CTP (M00052)
* NAD biosynthesis, aspartate => quinolinate => NAD (M00115)
* Heme biosynthesis, plants and bacteria, glutamate => heme (M00121)
* Lipoic acid biosynthesis, plants and bacteria, octanoyl-ACP => dihydrolipoyl-E2/H (M00881)
* Molybdenum cofactor biosynthesis, GTP => molybdenum cofactor (M00880)
* Biotin biosynthesis, BioU pathway, pimeloyl-ACP/CoA => biotin (M00950)
